Pathway: Vancomycin resistance - Staphylococcus aureus subsp. aureus JH1 (MRSA/VSSA)
KEGG pathway sah01502
Organism: Staphylococcus aureus subsp. aureus JH1 (MRSA/VSSA) (Prokaryotes > Bacteria > Bacilli > Staphylococcus)
Genes are placed on KEGG's reference pathway by orthology. The organism may not use every step.
Class: Human Diseases > Drug resistance: antimicrobial

Vancomycin (VCM) is a glycopeptide antibiotic agent that inhibits the synthesis of peptidolgycan in the production of bacterial cell walls. It is active in most Gram-positive bacteria and acts by binding to the D-Ala-D-Ala C-terminus of pentapeptide, thus blocking the addition of subunits to the peptidoglycan backbone. The resistance to VCM was first described among enterococci in the late 1980s in Europe. Subsequently, vancomycin-resistant enteococci (VRE) have been observed in many countries. The genes encoding resistance are carried on plasmids that can tranfer themselves from cell to cell and on tranponsons that can jump from plamids to the chromosome. Up to now, at least six resistance operon types are characterized, namely VanA, VanB, VanC, VanD, VanE and VanG. The VanA and VanB operons are detected on plasmids or in the chromosome, whereas the rest are found in the chromosome. In addition, Streptomyces, which is non-pathogenic, non-glycopeptide-producing actinomycete, also shows high-level resistance to VCM. In Streptomyces, novel genes (vanK and vanJ) are characterized with no counterparts found in the resistance clusters of pathogenic bacteria. The expression of vancomycin resistance pathway is induced by the VanS-VanR two component system, and D-Ala-D-Lac or D-Ala-D-Ser dipsipeptides are formed in place of D-Ala-D-Ala dipeptide. Thus, VCM cannot bind to pentadepsipeptide[D-Lac] or pentadepsipeptide[D-Ser]. The D-Ala-D-Lac variation shows high levels of resistance to VCM, especially in VanA type, wheras the D-Ala-D-Ser variation shows low levels of resistance. The modified pepidoglycan can interact with cross-linking enzymes (PBPs), thus cell wall is successfully formed.

Genes:
SaurJH1_2158: D-alanine--D-alanine ligase [K01921; EC 6.3.2.4]
SaurJH1_1489: Alanine racemase [K01775; EC 5.1.1.1]
SaurJH1_2145: alanine racemase [K01775; EC 5.1.1.1]
SaurJH1_2157: UDP-N-acetylmuramoylalanyl-D-glutamyl-2,6-diaminopimelate--D-alanyl-D-alanyl ligase [K01929; EC 6.3.2.10]
SaurJH1_1266: phospho-N-acetylmuramoyl-pentapeptide-transferase [K01000; EC 2.7.8.13]
SaurJH1_1507: UDP-N-acetylglucosamine--N-acetylmuramyl-(pentapeptide) pyrophosphoryl-undecaprenol N-acetylglucosamine transferase [K02563; EC 2.4.1.227]
